One subsystem of AGORA2 Bacillus atrophaeus C89, a genome-scale metabolic model of Bacillus atrophaeus C89, version 2.01: 11 reactions and 12 genes.

1. Myo-Inositol 1-Phosphatase, EC 3.1.3.25
   Water + 1D-myo-inositol 1-phosphate(2-) → myo-inositol + hydrogenphosphate  (cytosol)
   Genes: UY9_RS13880 or UY9_RS20330

2. inositol 2 dehydrogenase, EC 1.1.1.18
   myo-inositol + Nicotinamide adenine dinucleotide → 2-Inosose + proton + Nicotinamide adenine dinucleotide - reduced  (cytosol)
   Genes: WP_003327655.1 or WP_003326212.1

3. 2-Inosose dehydratase, EC 4.2.1.44
   2-Inosose → D-2,3-Diketo 4-deoxy-epi-inositol + Water  (cytosol)
   Genes: UY9_RS06490

4. D-2,3-Diketo 4-deoxy-epi-inositol dehydratase, EC 3.7.1
   D-2,3-Diketo 4-deoxy-epi-inositol + Water → 2-deoxy-5-keto-D-gluconic acid + proton  (cytosol)
   Genes: UY9_RS06485

5. 5-deoxy-glucuronate isomerase (EC 5.3.1.-), EC 5.3.1.30
   5-Deoxy glucuronic acid ⇌ 2-deoxy-5-keto-D-gluconic acid  (cytosol)
   Genes: WP_003326207.1 or UY9_RS06475

6. 2-Deoxy-5-Keto-D-gluconate kinase, EC 2.7.1.92
   ATP + 2-deoxy-5-keto-D-gluconic acid → ADP + 6-phosphonato-5-dehydro-2-deoxy-D-gluconate(3-) + proton  (cytosol)
   Genes: (UY9_RS06475 or WP_003326207.1) and UY9_RS06480

7. D-2,3-Dikety 4-deoxy-epi-inisitol dehydratase, EC 3.7.1.22
   D-2,3-Diketo 4-deoxy-epi-inositol + Water → 5-Deoxy glucuronic acid + proton  (cytosol)
   Genes: UY9_RS06485

8. Myo-Inositol 3-Phosphatase, EC 3.1.3.25
   Water + 1D-myo-inositol 3-phosphate(2-) → myo-inositol + hydrogenphosphate  (cytosol)
   Genes: UY9_RS13880 or UY9_RS20330

9. Myo-Inositol 4-Phosphatase, EC 3.1.3.25
   Water + 1D-myo-inositol 4-phosphate(2-) → myo-inositol + hydrogenphosphate  (cytosol)
   Genes: UY9_RS20330 or UY9_RS13880

10. myo-Inositol-hexakisphosphate 6-phosphohydrolase
   Water + myo-inositol hexakisphosphate(12-) ⇌ myo-inositol 1,3,4,5,6-pentakisphosphate(10-) + hydrogenphosphate  (cytosol)
   Genes: WP_003328145.1 or rsbX [WP_003328150.1]

11. ATP:1-phosphatidyl-1D-myo-inositol-4-phosphate 5-phosphotransferase
   ATP + 1-phosphatidyl-1D-myo-inositol 4-phosphate(3-) ⇌ ADP + proton + phosphatidylinositol 4,5-bisphosphate  (cytosol)
   Genes: AAHT65_RS08695 [WP_003328039.1]

Subsystem: Inositol phosphate metabolism